Cardiolipin Biosynthesis CL(19:1(9Z)/15:0/19:1(9Z)/15:0) (SMP0690394)

Organism: Bacillus subtilis
Category: Metabolite Pathway / Metabolic
Propagated by homology from SMP0631112

Description
Phospholipids are membrane components in E. coli. The major phospholipids of E. coli are phosphatidylethanolamine, phosphatidylglycerol, and cardiolipin. All phospholipids contain sn-glycerol-3-phosphate esterified with fatty acids at the sn-1 and sn-2 positions. The reaction starts from a glycerone phosphate (dihydroxyacetone phosphate) produced in glycolysis. The glycerone phosphate is transformed into an sn-glycerol 3-phosphate (glycerol 3 phosphate) by NADPH-driven glycerol-3-phosphate dehydrogenase. sn-Glycerol 3-phosphate is transformed to a 1-acyl-sn-glycerol 3-phosphate (lysophosphatidic acid). This can be achieved by an sn-glycerol-3-phosphate acyltransferase that interacts either with a long-chain acyl-CoA or with an acyl-[acp]. The 1-acyl-sn-glycerol 3-phosphate is transformed into a 1,2-diacyl-sn-glycerol 3-phosphate (phosphatidic acid) through a 1-acylglycerol-3-phosphate O-acyltransferase. This compound is then converted into a CPD-diacylglycerol through a CTP phosphatidate cytididyltransferase. CPD-diacylglycerol can be transformed either into an L-1-phosphatidylserine or an L-1-phosphatidylglycerol-phosphate through a phosphatidylserine synthase or a phosphatidylglycerophosphate synthase, respectively. The L-1-phosphatidylserine transforms into L-1-phosphatidylethanolamine through a phosphatidylserine decarboxylase. On the other hand, L-1-phosphatidylglycerol-phosphate gets transformed into an L-1-phosphatidyl-glycerol through a phosphatidylglycerophosphatase. These 2 products combine to produce a cardiolipin and an ethanolamine. The L-1 phosphatidyl-glycerol can also interact with cardiolipin synthase resulting in a glycerol and a cardiolipin.